A KEGG organism pathway
Organism: Staphylococcus aureus subsp. aureus Z172 (MRSA/VISA) (Prokaryotes > Bacteria > Bacilli > Staphylococcus)
Genes are placed on KEGG's reference pathway by orthology. The organism may not use every step.

Reaction sequence 1:
(1) Nitrate => Nitrite. Nitrite + Acceptor + H2O <=> Nitrate + Reduced acceptor (R00798, EC 1.7.99.-). Catalysed by nitrate reductase / nitrite oxidoreductase, alpha subunit: narG (SAZ172_2501); nitrate reductase / nitrite oxidoreductase, beta subunit: narH (SAZ172_2500); nitrate reductase gamma subunit: narI (SAZ172_2498). Alternatively: Nitrate + Hydroquinone <=> Nitrite + Quinone + H2O (R09497, EC 1.7.5.1). Catalysed by nitrate reductase / nitrite oxidoreductase, alpha subunit: narG; nitrate reductase / nitrite oxidoreductase, beta subunit: narH; nitrate reductase gamma subunit: narI.
(2) Nitrite => Ammonia. Ammonia + 3 NAD+ + 2 H2O <=> Nitrite + 3 NADH + 3 H+ (R00787, EC 1.7.1.4). Catalysed by nitrite reductase [NAD(P)H] small subunit: nasE (SAZ172_2503); nitrite reductase [NAD(P)H] large subunit: nasD (SAZ172_2504).

Further reactions:
* Nitric oxide => Nitrous oxide. 2 Nitric oxide + 2 Ferrocytochrome c + 2 H+ <=> Nitrous oxide + 2 Ferricytochrome c + H2O (R00294, EC 1.7.2.5). Catalysed by nitric oxide reductase subunit B: SAZ172_0267.

This pathway is Nitrogen cycle - Staphylococcus aureus subsp. aureus Z172 (MRSA/VISA).
KEGG pathway sauz01310
Class: Pathway map
